Dioxin degradation in Bacteroides thetaiotaomicron (strain ATCC 29148 / DSM 2079 / NCTC 10582 / E50 / VPI-5482)
Subsystem of Path2Models BMID000000141726, a genome-scale metabolic model of Bacteroides thetaiotaomicron (strain ATCC 29148 / DSM 2079 / NCTC 10582 / E50 / VPI-5482). It holds 1 reaction.
The model assigns no subsystems; reactions are grouped by the KEGG pathway of their KEGG reaction, so a group may be only a fragment of its pathway. Arrows are two-way because the pipeline did not curate directions.

- H(+) + NADH(2-) + acetyl-CoA(4-) ⇌ CoA + acetaldehyde + NAD(+) in the intracellular. acetaldehyde:NAD+ oxidoreductase (CoA-acetylating) (EC 1.2.1.10), no gene assigned.